One subsystem of AGORA 1.03 Streptococcus anginosus 1_2_62CV, a genome-scale metabolic model of Streptococcus anginosus 1_2_62CV: 11 reactions and 8 genes.

- 5-amino-1-(5-phospho-D-ribosyl)imidazole-4-carboxylate + H+ → 5-amino-1-(5-phospho-D-ribosyl)imidazole + CO2 in the cytosol. 5aizc decarboxylase, encoded by 742820.3.peg.1732 and 742820.3.peg.1733.
- 5-Hydroxy-2-oxo-4-ureido-2,5-dihydro-1H-imidazole-5-carboxylate + H+ → (R)-Allantoin + CO2 in the cytosol. R06605 (unclear reaction, KEGG), no gene assigned.
- 5-Hydroxy-2-oxo-4-ureido-2,5-dihydro-1H-imidazole-5-carboxylate + H+ → Allantoin + CO2 in the cytosol. 2-oxo-4-hydroxy-4-carboxy-5-ureidoimidazoline decarboxylase, no gene assigned.
- 5-Hydroxyisourate + H2O ⇌ Allantoin + CO2 in the cytosol. RE3352C, no gene assigned.
- H2O + IMP → Inosine + phosphate in the cytosol. 5-Nucleotidase (IMP) (EC 3.1.3.5, 3.1.3.99), encoded by 742820.3.peg.434.
- Inosine + phosphate ⇌ Hypoxanthine + alpha-D-Ribose 1-phosphate in the cytosol. Purine-Nucleoside Phosphorylase (Inosine) (EC 2.4.2.1, 2.4.2.15), encoded by 742820.3.peg.1730 or (742820.3.peg.208 and 742820.3.peg.209).
- Deoxyinosine + phosphate ⇌ 2-Deoxy-D-ribose 1-phosphate + Hypoxanthine in the cytosol. Purine-Nucleoside Phosphorylase (Deoxyinosine) (EC 2.4.2.1, 2.4.2.4), encoded by 742820.3.peg.1730 or (742820.3.peg.208 and 742820.3.peg.209).
- 2-deoxyadenosine + phosphate ⇌ 2-Deoxy-D-ribose 1-phosphate + Adenine in the cytosol. Purine-Nucleoside Phosphorylase (Deoxyadenosine) (EC 2.4.2.1), encoded by 742820.3.peg.1730 or (742820.3.peg.208 and 742820.3.peg.209).
- Deoxyguanosine + phosphate ⇌ 2-Deoxy-D-ribose 1-phosphate + Guanine in the cytosol. Purine-Nucleoside Phosphorylase (Deoxyguanosine) (EC 2.4.2.1, 2.4.2.4), encoded by 742820.3.peg.1730 or (742820.3.peg.208 and 742820.3.peg.209).
- Guanosine + phosphate ⇌ Guanine + alpha-D-Ribose 1-phosphate in the cytosol. Purine-Nucleoside Phosphorylase (Guanosine) (EC 2.4.2.1, 2.4.2.15), encoded by 742820.3.peg.1730 or (742820.3.peg.208 and 742820.3.peg.209).
- 5-Phospho-alpha-D-ribose 1-diphosphate + Xanthine → Diphosphate + Xanthosine 5-phosphate in the cytosol. xanthine phosphoribosyltransferase (EC 2.4.2.22, 2.4.2.8), encoded by 742820.3.peg.1597 or 742820.3.peg.504.

Genes: 742820.3.peg.1732, 742820.3.peg.1733, 742820.3.peg.434, 742820.3.peg.1730, 742820.3.peg.208, 742820.3.peg.209, 742820.3.peg.1597, 742820.3.peg.504

Subsystem: Purine catabolism